1528099.142 (emmamglass/ProbioticsAndWomensHealth): Glycolysis / Gluconeogenesis
Organism: Lawsonella clevelandensis
24 reactions and 32 genes.
The model file names no subsystems; reactions are grouped by the subsystem or pathway that their identifiers have in BiGG, VMH, KEGG or MetaCyc, so a group may be only a fragment of its pathway.
Gene identifiers with a prefix, such as sbe:RAAC3_TM7C01G0406, appear to be sequence matches in KEGG and can belong to other species.

- Glucose-1-phosphate + H2O => Phosphate + ALPHA-D-GLUCOSE in the cytosol. Alpha-D-Glucose-1-Phosphate Phosphohydrolase (EC 3.1.3.10), encoded by sbe:RAAC3_TM7C01G0406 or opr:Ocepr_0290.
- ATP + ALPHA-D-GLUCOSE <=> ADP + H+ + 6-O-phosphonato-alpha-D-glucopyranose in the cytosol. ATP:alpha-D-glucose 6-phosphotransferase (EC 2.7.1.1, 2.7.1.2), encoded by cbq:AL705_07680 or art:Arth_0580.
- 6-O-phosphonato-alpha-D-glucopyranose <=> 6-O-phosphonato-beta-D-fructofuranose in the cytosol. RXN-6182 (EC 5.3.1.9), encoded by cbq:AL705_02280.
- ATP + 6-O-phosphonato-beta-D-fructofuranose <=> ADP + H+ + 1,6-di-O-phosphonato-beta-D-fructofuranose in the cytosol. 6-phosphofructokinase (EC 2.7.1.11), encoded by cbq:AL705_01395.
- 1,6-di-O-phosphonato-beta-D-fructofuranose <=> Glycerone-phosphate + Glyceraldehyde3-phosphate in the cytosol. 1,6-Diphosphofructose aldolase (EC 4.1.2.13), encoded by cbq:AL705_05555.
- Glyceraldehyde3-phosphate <=> Glycerone-phosphate in the cytosol. Triosephosphate Isomerase (EC 5.3.1.1), encoded by cbq:AL705_00290.
- NAD + Phosphate + Glyceraldehyde3-phosphate <=> NADH + H+ + 1,3-Bisphospho-D-glycerate in the cytosol. 3-phosphoglyceraldehyde dehydrogenase (EC 1.2.1.12, 1.2.1.59), encoded by cbq:AL705_00300.
- 3-Phosphoglycerate + ATP <=> 1,3-Bisphospho-D-glycerate + ADP in the cytosol. 3-PGK (EC 2.7.2.3), encoded by cbq:AL705_00295 or dsd:GD606_04755.
- H2O + 1,6-di-O-phosphonato-beta-D-fructofuranose <=> Phosphate + 6-O-phosphonato-beta-D-fructofuranose in the cytosol. D-fructose 1,6-diphosphatase (EC 3.1.3.11), encoded by cbq:AL705_01910.
- Ethanol + NAD <=> Acetaldehyde + NADH + H+ in the cytosol. ALCOHOL-DEHYDROG-RXN (EC 1.1.1.1, 1.1.1.71), encoded by mes:Meso_1317 or lbj:LBJ_2359.
- Dihydrolipoamide-E + NAD <=> NADH + H+ + Enzyme N6-(lipoyl)lysine in the cytosol. Enzyme N6-(Dihydrolipoyl)Lysine:Nad+ Oxidoreductase; Dihydrolipoyl Dehydrogenase (EC 1.8.1.4), encoded by cbq:AL705_03400 or mba:Mbar_A2696.
- Oxaloacetate + ITP => Phosphoenolpyruvate + IDP + CO2 in the cytosol. Itp:Oxaloacetate Carboxy-Lyase (Adding Itp; Phosphoenolpyruvate-Forming) (EC 4.1.1.32), encoded by cbq:AL705_05300 or cbq:AL705_05015.
- Oxaloacetate + GTP <=> CO2 + GDP + Phosphoenolpyruvate in the cytosol. Gtp:Oxaloacetate Carboxy-Lyase (Adding Gtp;Phosphoenolpyruvate-Forming) (EC 4.1.1.32), encoded by cbq:AL705_05300 or cbq:AL705_05015.
- ADP + Phosphoenolpyruvate + H+ <=> ATP + Pyruvate in the cytosol. ATP:pyruvate 2-O-phosphotransferase (EC 2.7.1.40), encoded by cbq:AL705_04360 or cbq:AL705_07980.
- Pyruvate + TPP + H+ => CO2 + 2-Hydroxyethyl-ThPP in the cytosol. pyruvate dehydrogenase E1 component alpha subunit (EC 1.2.4.1, 2.2.1.6, 4.1.1.1), encoded by cbq:AL705_01370 or cbq:AL705_01375.
- CoA + Pyruvate + 2 Oxidizedferredoxin <=> CO2 + Acetyl-CoA + H+ + 2 Reducedferredoxin in the cytosol. pyruvate synthase (EC 1.2.7.-, 1.2.7.1), encoded by cbq:AL705_00695 or cbq:AL705_00700 or cbq:AL705_00705.
- 2-Phospho-D-glycerate <=> H2O + Phosphoenolpyruvate in the cytosol. 14-3-2-protein (EC 4.2.1.11), encoded by cbq:AL705_01975.
- 3-Phosphoglycerate <=> 2-Phospho-D-glycerate in the cytosol. 2-Phospho-D-glycerate 2,3-phosphomutase (EC 5.4.2.1, 5.4.2.11, 5.4.2.12), encoded by pbh:AAW51_4763 or cbq:AL705_03305.
- ATP + CoA + Acetate => PPi + AMP + Acetyl-CoA + H+ in the cytosol. Acetyl-Coa Synthetase (EC 6.2.1.1), encoded by cbq:AL705_04920.
- Glucose-1-phosphate <=> D-glucose-6-phosphate in the cytosol. Phosphoglucomutase (EC 5.4.2.2, 5.4.2.5), encoded by cbq:AL705_06815 or salx:SALLE_v1c03860.
- D-glucose-6-phosphate <=> beta-D-Glucose 6-phosphate in the cytosol. Glucose-6-Phosphate Isomerase (EC 5.1.3.15, 5.3.1.9), encoded by cbq:AL705_02280.
- beta-D-Glucose 6-phosphate <=> D-fructose-6-phosphate in the cytosol. Glucose-6-Phosphate Isomerase (EC 5.3.1.9), encoded by cbq:AL705_02280.
- ATP + beta-D-Glucose <=> ADP + H+ + beta-D-Glucose 6-phosphate in the cytosol. Glucokinase (EC 2.7.1.1, 2.7.1.2), encoded by cbq:AL705_07680 or art:Arth_0580.
- D-Glucose <=> beta-D-Glucose in the cytosol. Aldose 1-epimerase (EC 5.1.3.3), encoded by rhs:A3Q41_02657.

Genes: cbq:AL705_02280, cbq:AL705_01370, cbq:AL705_01375, sbe:RAAC3_TM7C01G0406, opr:Ocepr_0290, cbq:AL705_07680, art:Arth_0580, cbq:AL705_01395, mes:Meso_1317, lbj:LBJ_2359, cbq:AL705_00695, cbq:AL705_00700, cbq:AL705_00705, cbq:AL705_03400, mba:Mbar_A2696, cbq:AL705_05555, cbq:AL705_01910, cbq:AL705_00295, dsd:GD606_04755, cbq:AL705_05300, cbq:AL705_05015, pbh:AAW51_4763, cbq:AL705_03305, cbq:AL705_00300, cbq:AL705_04360, cbq:AL705_07980, cbq:AL705_04920, cbq:AL705_00290, cbq:AL705_06815, salx:SALLE_v1c03860, rhs:A3Q41_02657, cbq:AL705_01975